A KEGG organism pathway
Organism: Escherichia coli K-12 MG1655 (Prokaryotes > Bacteria > Enterobacteria > Escherichia)

Reaction sequence 1
Step 1: D-Glucuronate <=> D-Fructuronate (R01482, EC 5.3.1.12). Catalysed by glucuronate isomerase: uxaC (b3092).
Step 2: D-Fructuronate <=> D-Mannonate. D-Mannonate + NAD+ <=> D-Fructuronate + NADH + H+ (R02454, EC 1.1.1.57). Catalysed by fructuronate reductase: ydfI (b1542), uxuB (b4323).
Step 3: D-Mannonate <=> 2-Dehydro-3-deoxy-D-gluconate. D-Mannonate <=> 2-Dehydro-3-deoxy-D-gluconate + H2O (R05606, EC 4.2.1.8). Catalysed by mannonate dehydratase: uxuA (b4322); mannonate dehydratase: rspA (b1581).
Step 4: 2-Dehydro-3-deoxy-D-gluconate <=> 2-Dehydro-3-deoxy-6-phospho-D-gluconate. ATP + 2-Dehydro-3-deoxy-D-gluconate <=> ADP + 2-Dehydro-3-deoxy-6-phospho-D-gluconate (R01541, EC 2.7.1.45). Catalysed by 2-dehydro-3-deoxygluconokinase: kdgK (b3526).
Step 5: 2-Dehydro-3-deoxy-6-phospho-D-gluconate <=> Pyruvate + D-Glyceraldehyde 3-phosphate. 2-Dehydro-3-deoxy-6-phospho-D-gluconate <=> D-Glyceraldehyde 3-phosphate + Pyruvate (R05605, EC 4.1.2.14). Catalysed by 2-dehydro-3-deoxyphosphogluconate aldolase / (4S)-4-hydroxy-2-oxoglutarate aldolase: eda (b1850).

Reaction sequence 2
Step 1: D-Galacturonate <=> D-Tagaturonate (R01983, EC 5.3.1.12). Catalysed by glucuronate isomerase: uxaC.
Step 2: D-Tagaturonate => D-Altronate. D-Altronate + NAD+ <=> D-Tagaturonate + NADH + H+ (R02555, EC 1.1.1.58). Catalysed by tagaturonate reductase: uxaB (b1521).
Step 3: D-Altronate => 2-Dehydro-3-deoxy-D-gluconate. D-Altronate <=> 2-Dehydro-3-deoxy-D-gluconate + H2O (R01540, EC 4.2.1.7). Catalysed by altronate hydrolase: uxaA (b3091).
Step 4: 2-Dehydro-3-deoxy-D-gluconate <=> 2-Dehydro-3-deoxy-6-phospho-D-gluconate. Reaction R01541 (kdgK), as in step 4 of reaction sequence 1.
Step 5: 2-Dehydro-3-deoxy-6-phospho-D-gluconate <=> Pyruvate + D-Glyceraldehyde 3-phosphate. Reaction R05605 (eda), as in step 5 of reaction sequence 1.

Further reactions
- UDP-glucose <=> UDP-glucuronate. UDP-glucose + H2O + 2 NAD+ <=> UDP-glucuronate + 2 NADH + 2 H+ (R00286, EC 1.1.1.22). Catalysed by UDPglucose 6-dehydrogenase: ugd (b2028).
- beta-D-Glucuronoside => D-Glucuronate. H2O + beta-D-Glucuronoside <=> D-Glucuronate + Alcohol (R01478, EC 3.2.1.31). Catalysed by beta-glucuronidase: uidA (b1617).
- Xylitol <=> D-Xylulose. Xylitol + NAD+ <=> D-Xylulose + NADH + H+ (R01896, EC 1.1.1.14). Catalysed by L-iditol 2-dehydrogenase: ydjJ (b1774).
- D-Xylulose <=> D-Xylulose 5-phosphate. ATP + D-Xylulose <=> ADP + D-Xylulose 5-phosphate (R01639, EC 2.7.1.17). Catalysed by xylulokinase: xylB (b3564).
- Pectin => Pectate. Pectin + n H2O <=> n Methanol + Pectate (R02362, EC 3.1.1.11). Catalysed by pectinesterase: ybhC (b0772).
- D-Glucose 1-phosphate => UDP-glucose. UTP + D-Glucose 1-phosphate <=> Diphosphate + UDP-glucose (R00289, EC 2.7.7.9). Catalysed by UTP--glucose-1-phosphate uridylyltransferase: galU (b1236), galF (b2042).
- L-Gulonate <=> D-Fructuronate. L-Gulonate + NAD+ <=> D-Fructuronate + NADH + H+ (R10848, EC 1.1.1.380). Catalysed by L-gulonate 5-dehydrogenase: rspB (b1580).
- 3-Dehydro-L-gulonate <=> (4R,5S)-4,5,6-Trihydroxy-2,3-dioxohexanoate. 3-Dehydro-L-gulonate + NAD+ <=> (4R,5S)-4,5,6-Trihydroxy-2,3-dioxohexanoate + NADH + H+ (R02637, EC 1.1.1.130). Catalysed by 3-dehydro-L-gulonate 2-dehydrogenase: yiaK (b3575).
- 3-Dehydro-L-gulonate <=> (4R,5S)-4,5,6-Trihydroxy-2,3-dioxohexanoate. 3-Dehydro-L-gulonate + NADP+ <=> (4R,5S)-4,5,6-Trihydroxy-2,3-dioxohexanoate + NADPH + H+ (R02639, EC 1.1.1.130). Catalysed by 3-dehydro-L-gulonate 2-dehydrogenase: yiaK.
- 3-Dehydro-L-gulonate => 3-Dehydro-L-gulonate 6-phosphate. 3-Dehydro-L-gulonate + ATP <=> 3-Dehydro-L-gulonate 6-phosphate + ADP (R07127, EC 2.7.1.53). Catalysed by L-xylulokinase: lyxK (b3580).
- 3-Dehydro-L-gulonate 6-phosphate => L-Xylulose 5-phosphate. 3-Dehydro-L-gulonate 6-phosphate + H+ <=> L-Xylulose 5-phosphate + CO2 (R07125, EC 4.1.1.85). Catalysed by 3-dehydro-L-gulonate-6-phosphate decarboxylase: sgbH (b3581), ulaD (b4196).
- L-Xylulose <=> L-Xylulose 5-phosphate. ATP + L-Xylulose <=> ADP + L-Xylulose 5-phosphate (R01901, EC 2.7.1.53). Catalysed by L-xylulokinase: lyxK.
- L-Xylulose <=> L-Xylulose 1-phosphate. ATP + L-Xylulose <=> ADP + L-Xylulose 1-phosphate (R01902, EC 2.7.1.5). Catalysed by rhamnulokinase: rhaB (b3904).
- L-Xylulose 1-phosphate <=> Glycerone phosphate + Glycolaldehyde (R01785, EC 4.1.2.19). Catalysed by rhamnulose-1-phosphate aldolase: rhaD (b3902).
- D-Xylonate <=> 2-Dehydro-3-deoxy-D-xylonate. D-Xylonate <=> 2-Dehydro-3-deoxy-D-xylonate + H2O (R02429, EC 4.2.1.82). Catalysed by xylonate dehydratase: yagF (b0269), yjhG (b4297).
- 2-Dehydro-3-deoxy-D-xylonate <=> Pyruvate. 2-Dehydro-3-deoxy-D-xylonate <=> Pyruvate + Glycolaldehyde (R01782, EC 4.1.2.28). Catalysed by 2-dehydro-3-deoxy-D-pentonate aldolase: yagE (b0268), yjhH (b4298).
- D-Xylose <=> D-Xylulose (R01432, EC 5.3.1.5). Catalysed by xylose isomerase: xylA (b3565).
- 5-Dehydro-4-deoxy-D-glucuronate <=> (4S)-4,6-Dihydroxy-2,5-dioxohexanoate (R04383, EC 5.3.1.17). Catalysed by 4-deoxy-L-threo-5-hexosulose-uronate ketol-isomerase: kduI (b2843).
- 2-Dehydro-3-deoxy-D-gluconate <=> (4S)-4,6-Dihydroxy-2,5-dioxohexanoate. 2-Dehydro-3-deoxy-D-gluconate + NAD+ <=> (4S)-4,6-Dihydroxy-2,5-dioxohexanoate + NADH + H+ (R01542, EC 1.1.1.127). Catalysed by 2-dehydro-3-deoxy-D-gluconate 5-dehydrogenase: kduD (b2842).
- D-Ribulose 5-phosphate <=> D-Xylulose 5-phosphate (R01529, EC 5.1.3.1). Catalysed by ribulose-phosphate 3-epimerase: rpe (b3386).
- D-Arabinose <=> D-Ribulose (R01577, EC 5.3.1.3). Catalysed by L-fucose/D-arabinose isomerase: fucI (b2802).
- D-Ribulose <=> D-Ribulose 5-phosphate. ATP + D-Ribulose <=> ADP + D-Ribulose 5-phosphate (R01526, EC 2.7.1.16). Catalysed by L-ribulokinase: araB (b0063).
- D-Ribulose => D-Ribulose 1-phosphate. ATP + D-Ribulose <=> ADP + D-Ribulose 1-phosphate (R12695, EC 2.7.1.51). Catalysed by L-fuculokinase: fucK (b2803).
- D-Ribulose 1-phosphate <=> Glycerone phosphate + Glycolaldehyde (R12696, EC 4.1.2.17). Catalysed by L-fuculose-phosphate aldolase: fucA (b2800).
- L-Arabinose <=> L-Ribulose (R01761, EC 5.3.1.4). Catalysed by L-arabinose isomerase: araA (b0062).
- L-Ribulose <=> L-Ribulose 5-phosphate. ATP + L-Ribulose <=> ADP + L-Ribulose 5-phosphate (R02439, EC 2.7.1.16). Catalysed by L-ribulokinase: araB.
- L-Ribulose 5-phosphate <=> L-Xylulose 5-phosphate (R03244, EC 5.1.3.22). Catalysed by L-ribulose-5-phosphate 3-epimerase: sgbU (b3582), ulaE (b4197).
- L-Ribulose 5-phosphate <=> D-Xylulose 5-phosphate (R05850, EC 5.1.3.4). Catalysed by L-ribulose-5-phosphate 4-epimerase: araD (b0061), sgbE (b3583), ulaF (b4198).

Compounds on the reference map, across all species
Pyruvate; 2-Oxoglutarate; UDP-glucose; D-Glucose 1-phosphate; Glycerone phosphate; Glycerol; UDP-glucuronate; D-Xylose; D-Glucuronate; D-Ribulose 5-phosphate; 2-Dehydro-3-deoxy-D-gluconate; D-Arabinose; D-Xylulose 5-phosphate; L-Arabinose; Glycolaldehyde; D-Ribulose; D-Xylulose; L-Xylulose; D-Galacturonate; Xylitol; 2,5-Dioxopentanoate; Pectate; Ribitol; D-Lyxose; D-Xylonate; L-Ribulose; D-Mannonate; L-Arabitol; D-Tagaturonate; 3-Dehydro-L-gulonate; Pectin; CDP-ribitol; L-Gulonate; D-Altronate; D-Fructuronate; D-Ribitol 5-phosphate; L-Ribulose 5-phosphate; L-Lyxose; D-Arabitol; D-Xylonolactone; Digalacturonate; L-Glyceraldehyde; D-Xylono-1,4-lactone; beta-D-Glucuronoside; L-Xylulose 5-phosphate; 2-Dehydro-3-deoxy-D-xylonate; 5-Dehydro-4-deoxy-D-glucuronate; (4S)-4,6-Dihydroxy-2,5-dioxohexanoate; (4R,5S)-4,5,6-Trihydroxy-2,3-dioxohexanoate; D-Glucuronate 1-phosphate; L-Xylonate; L-Lyxonate; 4-(4-Deoxy-alpha-D-gluc-4-enuronosyl)-D-galacturonate; L-Xylulose 1-phosphate; 3-Dehydro-L-gulonate 6-phosphate; L-Galactonate; 2-Dehydro-3-deoxy-L-galactonate; D-Ribulose 1-phosphate; 4-Deoxy-L-threo-hex-4-enopyranuronate

The pathway described above: Pentose and glucuronate interconversions - Escherichia coli K-12 MG1655
KEGG pathway eco00040
Class: Metabolism > Carbohydrate metabolism

Modules complete in this genome
- Glucuronate degradation, glucuronate => pyruvate + glyceraldehyde-3P (M00061)
- Galacturonate degradation, bacteria, galacturonate => pyruvate + glyceraldehyde-3P (M00631)

Related pathways
- Glycolysis / Gluconeogenesis; Citrate cycle (TCA cycle); Pentose phosphate pathway; Galactose metabolism; Ascorbate and aldarate metabolism; Amino sugar and nucleotide sugar metabolism; Glycerolipid metabolism; Inositol phosphate metabolism; Riboflavin metabolism

References
- Yew WS and Gerlt JA. Utilization of L-ascorbate by Escherichia coli K-12: assignments of functions to products of the yjf-sga and yia-sgb operons. J Bacteriol 184:302-6 (2002) doi:10.1128/JB.184.1.302-306.2002
- Yew WS et al. Evolution of enzymatic activities in the orotidine 5'-monophosphate decarboxylase suprafamily: enhancing the promiscuous D-arabino-hex-3-ulose 6-phosphate synthase reaction catalyzed by 3-keto-L-gulonate 6-phosphate decarboxylase. Biochemistry 44:1807-15 (2005) doi:10.1021/bi047815v
- Yasueda H et al. Bacillus subtilis yckG and yckF encode two key enzymes of the ribulose monophosphate pathway used by methylotrophs, and yckH is required for their expression. J Bacteriol 181:7154-60 (1999) doi:10.1128/JB.181.23.7154-7160.1999
- Ibanez E et al. Role of the yiaR and yiaS genes of Escherichia coli in metabolism of endogenously formed L-xylulose. J Bacteriol 182:4625-7 (2000) doi:10.1128/JB.182.16.4625-4627.2000
- Orita I et al. The archaeon Pyrococcus horikoshii possesses a bifunctional enzyme for formaldehyde fixation via the ribulose monophosphate pathway. J Bacteriol 187:3636-42 (2005) doi:10.1128/JB.187.11.3636-3642.2005
